blankName (QuantitativeBiology/ai-hackathon-humangem): Propanoate metabolism
Organism: Homo sapiens
25 reactions and 43 genes.

- ATP + CoA + propanoate -> AMP + PPi + propanoyl-CoA in the cytosol. Propanoate:CoA ligase (AMP-forming) (EC 6.2.1.17, 6.2.1.1, 3.1.2.2), encoded by ACSS3 or ACSS2 or ACSS1. PMID 11013297, 11013297, 10843999, 11150295, 1924964, 2009071, 7341659. Rhea 20374, 20373; KEGG R00925; MetaNetX MNXR106753, MNXR95222.
- AMP + H+ + propanoyl-CoA <-> CoA + propinol adenylate in the cytosol. Propionyladenylate:CoA propionyltransferase (EC 6.2.1.17, 6.2.1.1), encoded by ACSS3 or ACSS2 or ACSS1. PMID 10843999, 1924964, 2009071, 2884217, 7341659. KEGG R00926; MetaNetX MNXR105315, MNXR106754.
- H2O + OAA + propanoyl-CoA -> 2-methylcitrate + CoA + H+ in the cytosol. propanoyl-CoA:oxaloacetate C-propanoyltransferase (thioester-hydrolysing, 1-carboxyethyl-forming), no gene assigned. Rhea 57493, 57492; KEGG R00931; MetaNetX MNXR101417.
- ATP + CoA + propanoate -> AMP + PPi + propanoyl-CoA in the mitochondria. Propanoate:CoA ligase (AMP-forming) (EC 6.2.1.17), encoded by ACSS3 or ACSS2 or ACSS1. PMID 10843999, 11150295, 1924964, 2009071, 7341659. Rhea 20376, 20373; KEGG R00925; MetaNetX MNXR106753, MNXR95222.
- FAD + propanoyl-CoA -> acrylyl-CoA + FADH2 in the mitochondria. MAR03212 (EC 1.3.99.3, 1.3.8.7), encoded by ACADM or ACADS or ACAD8 or ACAD9 or ACADSB or ACAD11. PMID 10502673, 3597357, 4062874. KEGG R00924; MetaNetX MNXR103101.
- 2 propanoyl-CoA <-> CoA + 2-Methyl-3-Oxo-Valeryl Coenzyme A in the mitochondria. Formation of 2-Methyl-3-Oxo-Valeryl Coa (EC 2.3.1.9), encoded by ACAT1.
- H2O + 2-Methyl-3-Oxo-Valeryl Coenzyme A -> CoA + H+ + 2-Methyl-3-Oxo-Valerate in the mitochondria. Formation of 2-Methyl-3-Oxo-Valerate, no gene assigned.
- H+ + malonyl-CoA -> acetyl-CoA + CO2 in the cytosol. malonyl-CoA carboxy-lyase (acetyl-CoA-forming) (EC 4.1.1.9), encoded by MLYCD. PMID 101148, 10455107, 15003260, 4180063, 4731972, 5578610, 9869665. Rhea 18782, 18781; KEGG R00233; MetaNetX MNXR101412.
- H+ + malonyl-CoA -> acetyl-CoA + CO2 in the mitochondria. malonyl-CoA carboxy-lyase (acetyl-CoA-forming) (EC 4.1.1.9), encoded by MLYCD. PMID 101148, 10455107, 15003260, 4180063, 4731972, 5578610, 9869665. Rhea 18782, 18781; KEGG R00233; MetaNetX MNXR101412.
- H+ + malonyl-CoA -> acetyl-CoA + CO2 in the peroxisome. malonyl-CoA carboxy-lyase (acetyl-CoA-forming) (EC 4.1.1.9), encoded by MLYCD. PMID 101148, 10455107, 15003260, 4180063, 4731972, 5578610, 9869665. Rhea 18782, 18781; KEGG R00233; MetaNetX MNXR101412.
- ATP + H+ + propanoate -> PPi + propinol adenylate in the cytosol. ATP:propanoate adenylyltransferase (EC 6.2.1.1, 6.2.1.17), encoded by ACSS3 or ACSS2 or ACSS1. PMID 10843999, 1924964, 2009071, 2884217, 7341659. KEGG R01354; MetaNetX MNXR105322, MNXR106947.
- ATP + H+ + propanoate -> PPi + propinol adenylate in the mitochondria. ATP:propanoate adenylyltransferase (EC 6.2.1.1, 6.2.1.17), encoded by ACSS3 or ACSS2 or ACSS1. PMID 10843999, 1924964, 2009071, 2884217, 7341659. KEGG R01354; MetaNetX MNXR105322, MNXR106947.
- acetoacetate + H+ -> acetone + CO2 in the mitochondria. Acetoacetate carboxy-lyase (acetone-forming) (EC 4.1.1.4), no gene assigned. PMID 4076528, 4624981, 963888. Rhea 19730, 19729; KEGG R01366; MetaNetX MNXR95442.
- 3-hydroxypropionyl-CoA + H2O -> CoA + H+ + hydracrylate in the mitochondria. MAR04741 (EC 3.1.2.4), encoded by HIBCH. PMID 10989434, 8188708, 8824301. KEGG R03158; MetaNetX MNXR94900.
- hydracrylate + NAD+ -> 3-oxopropanoate + H+ + NADH in the mitochondria. 3-hydroxypropanoate:NAD+ oxidoreductase (EC 1.1.1.59), encoded by DHCR24. PMID 13672942. Rhea 13357; KEGG R01608; MetaNetX MNXR94902.
- 3-oxopropanoate + CoA + NAD+ -> acetyl-CoA + CO2 + NADH in the mitochondria. 3-Oxopropanoate:NAD+ oxidoreductase (decarboxylating, CoA-acetylating) (EC 1.2.1.18, 1.2.1.27), encoded by ALDH6A1. PMID 10989432, 1527093, 2768248, 4285894. Rhea 22993, 22992; KEGG R00705; MetaNetX MNXR101665.
- 2 H+ + malonyl-CoA + NADPH <-> H2O + NADP+ + 3-oxopropionyl-CoA in the mitochondria. 3-oxopropionyl-CoA:NAD+ oxidoreductase, no gene assigned. KEGG R00744; MetaNetX MNXR102146.
- 3-hydroxypropionyl-CoA + NADP+ <-> H+ + NADPH + 3-oxopropionyl-CoA in the mitochondria. 3-hydroxypropionyl-CoA:NADP+ oxidoreductase (EC 1.1.1.-), encoded by HSD17B14 or HSD3B7 or DHRS2 or HTATIP2 or RDH10 or MDH1B or RDH12 or CBR4 or CTBP1 or RDH13 or BDH2 or HSD11B1L or SDR9C7 or SDR16C5 or HSD11B2 or SDR42E2 or SDR42E1 or WWOX or AKR1C1 or ADH5 or AKR1B10 or HSD17B11 or AKR1C4 or HSD17B8 or AKR1B15 or RDH14. KEGG R04919; MetaNetX MNXR100685.
- NAD+ + hydracrylate <-> H+ + NADH + 3-oxopropanoate in the cytosol. 3-Hydroxypropionate Dehydrogenase (EC 1.1.1.59), no gene assigned. PMID 4507604. MetaNetX MNXR94902.
- ATP + CoA + propanoate -> ADP + Pi + propanoyl-CoA in the cytosol. Acetate Coenzyme A Ligase (ADP-Forming) (EC 6.2.1.13), encoded by ACSS2. PMID 10843999. Rhea 29844, 29843; MetaNetX MNXR95221.
- H2O + (Z)-But-2-Ene-1,2,3-Tricarboxylate <-> (2S,3R)-3-Hydroxybutane-1,2,3-Tricarboxylate in the cytosol. 2-Methylisocitrate Dehydratase (EC 4.2.1.99), no gene assigned. PMID 7675781, 856801. MetaNetX MNXR101580.
- H+ + NADH + 2-Methyl-3-Oxo-Valerate <-> NAD+ + 2-Methyl-3-Hydroxy-Valerate in the cytosol. Formation of 2-Methyl-3-Hydroxy-Valerate, no gene assigned.
- 2-oxobutyrate + H+ + thiamin-PP -> CO2 + 2-(1-hydroxypropyl)thiamine diphosphate in the mitochondria. MAR03800 (EC 1.2.4.4), encoded by BCKDHA and BCKDHB. PMID 2649080, 283398, 3718468, 9381974. KEGG R10996; MetaNetX MNXR114300.
- lipoamide + 2-(1-hydroxypropyl)thiamine diphosphate -> thiamin-PP + S-propanoyldihydrolipoamide in the mitochondria. MAR20177 (EC 1.2.4.4), encoded by BCKDHA and BCKDHB and DBT. PMID 29752936. KEGG R10997; MetaNetX MNXR114301.
- CoA + S-propanoyldihydrolipoamide -> dihydrolipoamide + propanoyl-CoA in the mitochondria. MAR20178 (EC 1.2.4.4), encoded by DBT. PMID 3718468. KEGG R10998; MetaNetX MNXR114302.

Genes: ACSS3, ACSS2, ACSS1, ACADM, ACADS, ACAD8, ACAD9, ACADSB, ACAD11, BCKDHA, BCKDHB, MLYCD, ALDH6A1, DHCR24, HIBCH, HSD17B14, HSD3B7, DHRS2, HTATIP2, RDH10, MDH1B, RDH12, CBR4, CTBP1, RDH13, BDH2, HSD11B1L, SDR9C7, SDR16C5, HSD11B2, SDR42E2, SDR42E1, WWOX, AKR1C1, ADH5, AKR1B10, HSD17B11, AKR1C4, HSD17B8, AKR1B15, RDH14, ACAT1, DBT